PlantCoreMetabolism v1.3.0 (NAMlab/PlantEd): glutamatebiosynthesisIV, ammoniaassimilationcycleII
Organism: an organism or community that the file does not name
3 reactions.

- 2-KETOGLUTARATE + H+ + NADH + GLN => NAD + 2 GLT in the plastid. GLUTAMATE-SYNTHASE-NADH-RXN:NIL (EC 1.4.1.14), no gene assigned.
- 2-KETOGLUTARATE + H+ + NADH + GLN => NAD + 2 GLT in the plastid. GLUTAMATE-SYNTHASE-NADH-RXN:NIL (EC 1.4.1.14), no gene assigned.
- 2-KETOGLUTARATE + H+ + NADH + GLN => NAD + 2 GLT in the plastid. GLUTAMATE-SYNTHASE-NADH-RXN:NIL (EC 1.4.1.14), no gene assigned.